KBase model GCF_000196435.1: Porphyrin and chlorophyll metabolism
Organism: Bartonella tribocorum CIP 105476
22 reactions and 5 genes.
The model file names no subsystems; reactions are grouped by the subsystem or pathway that their identifiers have in BiGG, VMH, KEGG or MetaCyc, so a group may be only a fragment of its pathway.

1. hydrogenobyrinic-acid-a,c-diamide:cobalt cobalt-ligase (ADP-forming) (rxn10476_c0), EC 6.6.1.2
   H2O + ATP + Co2+ + Hydrogenobyrinate diamide <=> ADP + Phosphate + 2 H+ + Cob(II)yrinate diamide  (cytosol)
   Genes: BTR_RS11255 or BTR_RS11260
   KEGG R05227

2. Nicotinate-nucleotide:dimethylbenzimidazole phospho-D-ribosyltransferase (rxn02897_c0), EC 2.4.2.21
   Nicotinate ribonucleotide + Dimethylbenzimidazole <=> H+ + Niacin + alpha-Ribazole 5'-phosphate  (cytosol)
   Genes: BTR_RS05340
   KEGG R04148

3. alpha-ribazole 5-phosphate phosphatase (rxn03150_c0), EC 3.1.3.73
   H2O + alpha-Ribazole 5'-phosphate => Phosphate + alpha-Ribazole  (cytosol)
   KEGG R04594

4. Adenosylcobalamin 5'-phosphate synthase (rxn03538_c0), EC 2.7.8.26
   alpha-Ribazole + Adenosylcobinamide-GDP => H+ + GMP + Calomide  (cytosol)
   KEGG R05223

5. ATP:cobinamide Cobeta-adenosyltransferase (rxn05029_c0), EC 2.5.1.17
   ATP + H+ + Cobinamide => Triphosphate + Adenosyl cobinamide  (cytosol)
   KEGG R07268

6. Adenosyl cobinamide kinase (rxn03536_c0), EC 2.7.1.156
   ATP + Adenosyl cobinamide => ADP + H+ + Adenosyl cobinamide phosphate  (cytosol)
   KEGG R05221

7. Adenosyl cobinamide phosphate guanyltransferase (rxn03537_c0), EC 2.7.7.62
   GTP + Adenosyl cobinamide phosphate => PPi + H+ + Adenosylcobinamide-GDP  (cytosol)
   KEGG R05222

8. Fe(II):oxygen oxidoreductase (rxn00056_c0), EC 1.16.3.1
   2 H2O + 4 fe3 => O2 + 4 H+ + 4 Fe2+  (cytosol)
   KEGG R00078

9. S-Adenosyl-L-methionine:uroporphyrin-III C-methyltransferase (rxn02056_c0), EC 4.99.1.4
   Sirohydrochlorin + Fe2+ => 2 H+ + Siroheme  (cytosol)
   KEGG R02864

10. protoheme ferro-lyase (protoporphyrin-forming) (rxn00224_c0), EC 4.99.1.1
   Protoporphyrin + Fe2+ => Heme + 2 H+  (cytosol)
   KEGG R00310

11. protoheme IX farnesyltransferase (rxn08707_c0), EC 2.5.1.-
   H2O + Heme + Farnesyldiphosphate <=> PPi + H+ + hemeO  (cytosol)
   Genes: BTR_RS03120
   KEGG R07411

12. L-Glutamate:tRNA(Glu) ligase (AMP-forming) (rxn06937_c0), EC 6.1.1.17, 6.1.1.24
   ATP + L-Glutamate + tRNA-Glu => PPi + AMP + H+ + L-Glutamyl-tRNA-Glu  (cytosol)
   Genes: BTR_RS04410
   KEGG R05578

13. L-glutamate-semialdehyde: NADP+ oxidoreductase(L-glutamyl-tRNA(Glu)-forming) (rxn06591_c0), EC 1.2.1.70
   NADPH + H+ + L-Glutamyl-tRNA-Glu => NADP + L-Glutamate1-semialdehyde + tRNA-Glu  (cytosol)
   KEGG R04109

14. (S)-4-Amino-5-oxopentanoate 4,5-aminomutase (rxn01629_c0), EC 5.4.3.8
   L-Glutamate1-semialdehyde => 5-Aminolevulinate  (cytosol)
   KEGG R02272

15. 5-aminolevulinate hydro-lyase (adding 5-aminolevulinate and cyclizing; porphobilinogen-forming) (rxn00029_c0), EC 4.2.1.24
   2 5-Aminolevulinate => 2 H2O + H+ + Porphobilinogen  (cytosol)
   KEGG R00036

16. porphobilinogen:(4-[2-carboxyethyl]-3-[carboxymethyl]pyrrol-2-yl)methyltransferase (hydrolysing) (rxn00060_c0), EC 2.5.1.61, 4.3.1.8
   H2O + 4 Porphobilinogen => 4 NH3 + Hydroxymethylbilane  (cytosol)
   KEGG R00084

17. Hydroxymethylbilane hydro-lyase(cyclizing) (rxn02264_c0), EC 4.2.1.75
   Hydroxymethylbilane => H2O + UroporphyrinogenIII  (cytosol)
   KEGG R03165

18. Uroporphyrinogen-III carboxy-lyase (rxn02288_c0), EC 4.1.1.37
   4 H+ + UroporphyrinogenIII => 4 CO2 + CoproporphyrinogenIII  (cytosol)
   KEGG R03197

19. Coproporphyrinogen:oxygen oxidoreductase(decarboxylating) (rxn02303_c0), EC 1.3.3.3
   O2 + 2 H+ + CoproporphyrinogenIII => 2 H2O + 2 CO2 + ProtoporphyrinogenIX  (cytosol)
   KEGG R03220

20. Protoporphyrinogen-IX:oxygen oxidoreductase (rxn02304_c0), EC 1.3.3.4
   3 O2 + 2 ProtoporphyrinogenIX => 6 H2O + 2 Protoporphyrin  (cytosol)
   KEGG R03222

21. S-Adenosyl-L-methionine:uroporphyrin-III C-methyltransferase (rxn02287_c0), EC 2.1.1.107
   2 S-Adenosyl-L-methionine + UroporphyrinogenIII => 2 S-Adenosyl-homocysteine + H+ + Precorrin 2  (cytosol)
   KEGG R03194

22. S-Adenosyl-L-methionine:uroporphyrin-III C-methyltransferase (rxn02774_c0), EC 1.3.1.76
   NAD + Precorrin 2 => NADH + 2 H+ + Sirohydrochlorin  (cytosol)
   KEGG R03947

Genes: BTR_RS04410, BTR_RS03120, BTR_RS11255, BTR_RS11260, BTR_RS05340